One subsystem of AGORA2 Escherichia coli E482, a genome-scale metabolic model of Escherichia coli E482, version 2.01: 6 reactions and 11 genes.

- D-Glucose 1-phosphate + GTP + H+ -> GDP-glucose + Diphosphate in the cytosol. GTP:alpha-D-glucose-1-phosphate guanylyltransferase, encoded by ERDG_RS18370 or WP_000011620.1.
- CDP-3,6-dideoxy-D-glucose <-> CDP-3,6-dideoxy-D-mannose in the cytosol. CDP-3,6-dideoxy-D-glucose 2-epimerase, encoded by ERDG_RS00685.
- ADP + D-Glucose 1-phosphate + H+ <-> ADP alpha-D-glucoside(2-) + phosphate in the cytosol. ADP:glucose-1-phosphate adenylyltransferase, encoded by WP_001090349.1.
- dTTP + D-Glucose 1-phosphate + H+ -> dTDP-glucose(2-) + Diphosphate in the cytosol. Glucose-1-Phosphate Thymidylyltransferase (EC 2.7.7.24), encoded by ERDG_RS00670 or ERDG_RS21130.
- dTDP-glucose(2-) -> dTDP-4-dehydro-6-deoxy-alpha-D-glucose(2-) + H2O in the cytosol. DTDPglucose 4, 6-Dehydratase (EC 4.2.1.46), encoded by ERDG_RS09105 or WP_001226601.1 or ERDG_RS00675.
- ATP + alpha-D-Ribose 5-phosphate <-> ADP + H+ + D-Ribose 1,5-bisphosphate in the cytosol. ATP:D-ribose-5-phosphate 1-phosphotransferase, encoded by WP_000068077.1 or ERDG_RS16925.

Genes: ERDG_RS18370, WP_000011620.1, ERDG_RS00685, WP_001090349.1, ERDG_RS00670, ERDG_RS21130, WP_000068077.1, ERDG_RS16925, ERDG_RS09105, WP_001226601.1, ERDG_RS00675

Subsystem: Nucleotide sugar metabolism